260223_iJN1463_updated_6 (AzizBenA/iJN1463_plastic_producer): Cell Envelope Biosynthesis, O antigen Biosynthesis
Organism: Pseudomonas putida KT2440
11 reactions and 13 genes.
The model file names no subsystems; reactions are grouped by the subsystem or pathway that their identifiers have in BiGG, VMH, KEGG or MetaCyc, so a group may be only a fragment of its pathway.

1. Alpha D rhamnosyltransferase  WbpZ  Pseudomonas specific
   GDP D rhamnose + Undecaprenyl diphospho N-acetyl-glucosamine → GMP + Rhamnosyl alpha 1 3 N acetyl glucosamine undecaprenyl diphosphate  (cytosol)
   Genes: wbpZ

2. Alpha D rhamnosyltransferase  WbpY  Pseudomonas specific
   2 GDP D rhamnose + Rhamnosyl alpha 1 3 N acetyl glucosamine undecaprenyl diphosphate → 3n Rhamnosyl alfa 1 3 N acetyl glucosamine undecaprenyl diphosphate + 2 GMP  (cytosol)
   Genes: wbpY

3. UDP D GlcNAc 4 6 dehydratase
   UDP-N-acetyl-D-glucosamine → H2O + UDP 2 acetamido 2 6 dideoxy D xylo 4 hexulose  (cytosol)
   Genes: wbpM

4. UDP 2 acetamido 2 6 dideoxy D xylo 4 hexulose
   H+ + Nicotinamide adenine dinucleotide - reduced + UDP 2 acetamido 2 6 dideoxy D xylo 4 hexulose → Nicotinamide adenine dinucleotide + UDP 2 acetamido 2 deoxy D quinovose  (cytosol)
   Genes: wbpV

5. UDP 2 acetamido 2 deoxy D quinovoseundecaprenylphosphate transferase
   Undecaprenyl phosphate + UDP 2 acetamido 2 deoxy D quinovose → UMP + Undecaprenyl diphospho 2 acetamido 2 deoxy D quinovose  (cytosol)
   Genes: wbpL

6. O specific antigen  B band  Pputida transport via ABC system  periplasm
   ATP [cytosol] + H2O [cytosol] + Undecaprenyl diphospho 2 acetamido 2 deoxy D quinovose [cytosol] → ADP [cytosol] + H+ [cytosol] + Phosphate [cytosol] + Undecaprenyl diphospho 2 acetamido 2 deoxy D quinovose [periplasm]
   Genes: PP_1778 and PP_1779

7. Pseudomonas LPS O antigen ligase  periplasm
   Lipopolysaccharide core Pputida + Undecaprenyl diphospho 2 acetamido 2 deoxy D quinovose → H+ + Lipopolysacharide LPS from P putida KT2440 + Undecaprenyl diphosphate  (periplasm)
   Genes: wzy

8. P putida exopolysacharide LPS   transport via ABC system  periplasm to extracellular
   ATP [cytosol] + H2O [cytosol] + Lipopolysacharide LPS from P putida KT2440 [periplasm] → ADP [cytosol] + H+ [cytosol] + Lipopolysacharide LPS from P putida KT2440 [extracellular space] + Phosphate [cytosol]
   Genes: PP_0954 and lptB and PP_0955 and PP_0982 and PP_0983

9. O specific antigen  B band  Pputida transport via flipase
   Undecaprenyl diphospho 2 acetamido 2 deoxy D quinovose [cytosol] → Undecaprenyl diphospho 2 acetamido 2 deoxy D quinovose [periplasm]

10. UDP 2 acetamido 2 6 dideoxy D xylo 4 hexulose
   H+ + Nicotinamide adenine dinucleotide phosphate - reduced + UDP 2 acetamido 2 6 dideoxy D xylo 4 hexulose → Nicotinamide adenine dinucleotide phosphate + UDP 2 acetamido 2 deoxy D quinovose  (cytosol)
   Genes: wbpV

11. Undecaprenol phosphate galactosephosphotransferase
   Undecaprenyl phosphate + UDPgalactose → Undecaprenyl diphosphate galactose + UMP  (cytosol)
   Genes: wbpL

Genes: PP_1778, PP_1779, wzy, PP_0954, lptB, PP_0955, PP_0982, PP_0983, wbpZ, wbpY, wbpM, wbpL, wbpV